Arginine and proline metabolism in Aquifex aeolicus VF5
Subsystem of Aquifex aeolicus VF5 (ModelSEED/ProjectNotebooks), a genome-scale metabolic model of Aquifex aeolicus VF5. It holds 11 reactions and 8 genes.
The model file names no subsystems; reactions are grouped by the subsystem or pathway that their identifiers have in BiGG, VMH, KEGG or MetaCyc, so a group may be only a fragment of its pathway.

- L-Proline + NADP <-> 1-Pyrroline-5-carboxylate + NADPH + H+ in the cytosol. L-Proline:NADP+ 5-oxidoreductase (EC 1.5.1.2), encoded by peg_128.
- L-Proline + NAD <-> NADH + 1-Pyrroline-5-carboxylate + H+ in the cytosol. L-Proline:NAD+ 5-oxidoreductase (EC 1.5.1.2), encoded by peg_128.
- N-Acetylornithine + 2-Oxoglutarate <-> L-Glutamate + 2-Acetamido-5-oxopentanoate in the cytosol. N2-Acetyl-L-ornithine:2-oxoglutarate aminotransferase (EC 2.6.1.11), encoded by peg_16.
- N-Acetylornithine + L-Glutamate <-> N-Acetyl-L-glutamate + Ornithine in the cytosol. N2-Acetyl-L-ornithine:L-glutamate N-acetyltransferase (EC 2.3.1.35), encoded by peg_678.
- Carbamoylphosphate + Ornithine -> Citrulline + Phosphate + 2 H+ in the cytosol. Carbamoyl-phosphate:L-ornithine carbamoyltransferase (EC 2.1.3.3), encoded by peg_1188.
- N-Acetyl-L-glutamate + ATP + H+ <-> ADP + n-acetylglutamyl-phosphate in the cytosol. ATP:N-acetyl-L-glutamate 5-phosphotransferase (EC 2.7.2.8), encoded by peg_1432.
- NADPH + n-acetylglutamyl-phosphate -> 2-Acetamido-5-oxopentanoate + Phosphate + NADP in the cytosol. N-Acetyl-L-glutamate-5-semialdehyde:NADP+ 5-oxidoreductase (EC 1.2.1.38), encoded by peg_1307.
- L-Glutamate + ATP + H+ <-> ADP + L-Glutamyl 5-phosphate in the cytosol. ATP:L-glutamate 5-phosphotransferase (EC 2.7.2.11), encoded by peg_788.
- NADPH + L-Glutamyl 5-phosphate -> L-Glutamate5-semialdehyde + Phosphate + NADP in the cytosol. L-Glutamate-5-semialdehyde:NADP+ 5-oxidoreductase (phosphorylationg) (EC 1.2.1.41), encoded by peg_744.
- L-Glutamate5-semialdehyde -> 1-Pyrroline-5-carboxylate + H2O + H+ in the cytosol. L-glutamate 5-semialdehyde dehydratase (spontaneous), spontaneous (no gene).
- Acetyl-CoA + L-Glutamate -> N-Acetyl-L-glutamate + CoA + H+ in the cytosol. Acetyl-CoA:L-glutamate N-acetyltransferase (EC 2.3.1.1), encoded by peg_678.

Genes: peg_128, peg_678, peg_16, peg_788, peg_1188, peg_744, peg_1432, peg_1307